A KEGG organism pathway
Organism: Dactylosporangium vinaceum NRRL B-16293 (Prokaryotes > Bacteria > Actinomycetota > Dactylosporangium)
Derived from the reference map by orthology, which does not show that the pathway is active here.

[Genes]
  Dmats_09910: phosphotransferase [K07178; EC 2.7.11.1]
  orn (Dmats_42540): oligoribonuclease [K13288; EC 3.1.-.-]

Name of this pathway: Ribosome biogenesis in eukaryotes - Dactylosporangium vinaceum NRRL B-16293
KEGG pathway dmat03008
Class: Genetic Information Processing > Translation
